Path2Models BMID000000140239: Lysine biosynthesis
Organism: Pseudomonas fluorescens (strain Pf-5 / ATCC BAA-477)
16 reactions and 23 genes.
The model assigns no subsystems; reactions are grouped by the KEGG pathway of their KEGG reaction, so a group may be only a fragment of its pathway. Arrows are two-way because the pipeline did not curate directions.

1. ATP:L-aspartate 4-phosphotransferase, EC 2.7.2.4
   ATP + L-aspartate(1-) ⇌ 4-phosphonato-L-aspartic acid(2-) + ADP  (intracellular)
   Genes: PFL_4505

2. L-Aspartate-4-semialdehyde:NADP+ oxidoreductase (phosphorylating), EC 1.2.1.11
   H(+) + 4-phosphonato-L-aspartic acid(2-) + NADPH ⇌ L-aspartate 4-semialdehyde + NADP(+) + phosphate  (intracellular)
   Genes: PFL_2067

3. L-Homoserine:NAD+ oxidoreductase, EC 1.1.1.3
   H(+) + NADH(2-) + L-aspartate 4-semialdehyde ⇌ L-homoserine zwitterion + NAD(+)  (intracellular)
   Genes: PFL_1103 or PFL_3809

4. L-homoserine:NADP+ oxidoreductase, EC 1.1.1.3
   H(+) + L-aspartate 4-semialdehyde + NADPH ⇌ L-homoserine zwitterion + NADP(+)  (intracellular)
   Genes: PFL_1103 or PFL_3809

5. 2,3,4,5-Tetrahydrodipicolinate:NADP+ oxidoreductase, EC 1.3.1.26
   H(+) + NADPH + (S)-2,3-dihydrodipicolinate ⇌ (S)-2,3,4,5-tetrahydrodipicolinate(2-) + NADP(+)  (intracellular)
   Genes: PFL_0829

6. 2,3,4,5-Tetrahydrodipicolinate:NAD+ oxidoreductase, EC 1.3.1.26
   H(+) + NADH(2-) + (S)-2,3-dihydrodipicolinate ⇌ (S)-2,3,4,5-tetrahydrodipicolinate(2-) + NAD(+)  (intracellular)
   Genes: PFL_0829

7. N6-(L-1,3-Dicarboxypropyl)-L-lysine:NAD+ oxidoreductase (L-lysine-forming), EC 1.5.1.7
   H2O + L-saccharopine + NAD(+) ⇌ H(+) + NADH(2-) + 2-oxoglutarate + L-lysinium(1+)  (intracellular)
   Genes: PFL_3539

8. N-Succinyl-L-2,6-diaminoheptanedioate:2-oxoglutarate amino-transferase, EC 2.6.1.17
   L-2-succinylamino-6-oxoheptanedioate(3-) + L-glutamate ⇌ N-(3-carboxylatopropionyl)-LL-2,6-diaminopimelate(2-) + 2-oxoglutarate  (intracellular)
   Genes: PFL_1173 or PFL_4515 or PFL_5681

9. N-Succinyl-LL-2,6-diaminoheptanedioate amidohydrolase, EC 3.5.1.18
   succinate(2-) + (2S,6S)-2,6-diaminopimelic acid dizwitterion ⇌ N-(3-carboxylatopropionyl)-LL-2,6-diaminopimelate(2-) + H2O  (intracellular)
   Genes: PFL_1165

10. meso-2,6-diaminoheptanedioate carboxy-lyase (L-lysine-forming), EC 4.1.1.20
   H(+) + meso-2,6-diaminopimelic acid dizwitterion ⇌ CO(2) + L-lysinium(1+)  (intracellular)
   Genes: PFL_2318 or PFL_6012

11. Succinyl-CoA:2,3,4,5-tetrahydropyridine-2,6-dicarboxylate N-succinyltransferase, EC 2.3.1.117
   H2O + (S)-2,3,4,5-tetrahydrodipicolinate(2-) + succinyl-CoA(5-) ⇌ CoA + L-2-succinylamino-6-oxoheptanedioate(3-)  (intracellular)
   Genes: PFL_1170

12. L-aspartate-4-semialdehyde hydro-lyase [adding pyruvate and cyclizing; (2S,4S)-4-hydroxy-2,3,4,5-tetrahydrodipicolinate-forming], EC 4.3.3.-, 4.3.3.7
   pyruvate + L-aspartate 4-semialdehyde ⇌ H(+) + H2O + (4S)-4-hydroxy-2,3,4,5-tetrahydro-(2S)-dipicolinate  (intracellular)
   Genes: PFL_1395 or PFL_1413 or PFL_1457 or PFL_3321

13. UDP-N-acetylmuramoyl-L-alanyl-D-glutamyl-meso-2,6-diaminoheptanedioate:D-alanyl-D-alanine ligase(ADP-forming), EC 6.3.2.10, 6.3.2.15
   H(+) + UDP-N-acetylmuramoyl-L-alanyl-D-glutamyl-6-carboxy-L-lysyl-D-alanyl-D-alanine + ADP + phosphate ⇌ UDP-N-acetylmuramoyl-L-alanyl-D-gamma-glutamyl-meso-2,6-diaminoheptanedioate(4-) + ATP + D-alanyl-D-alanine  (intracellular)
   Genes: PFL_5065

14. UDP-N-acetylmuramoyl-L-alanyl-D-glutamate:(L)-meso-2,6-diaminoheptanedioate gamma-ligase (ADP-forming), EC 6.3.2.13
   H(+) + UDP-N-acetylmuramoyl-L-alanyl-D-gamma-glutamyl-meso-2,6-diaminoheptanedioate(4-) + ADP + phosphate ⇌ ATP + meso-2,6-diaminopimelic acid dizwitterion + UDP-N-acetylmuramoyl-L-alanyl-D-glutamate(4-)  (intracellular)
   Genes: PFL_5066

15. LL-2,6-Diaminoheptanedioate 2-epimerase, EC 5.1.1.7
   (2S,6S)-2,6-diaminopimelic acid dizwitterion ⇌ meso-2,6-diaminopimelic acid dizwitterion  (intracellular)
   Genes: PFL_2539 or PFL_6013

16. 2-Hydroxybutane-1,2,4-tricarboxylate hydro-lyase, EC 4.2.1.114, 4.2.1.36, 4.2.1.79
   H2O + but-1-ene-1,2,4-tricarboxylate ⇌ (2R)-homocitrate  (intracellular)
   Genes: PFL_1863 or PFL_1929